One subsystem of Lactobacillus plantarum strain SRCM101060 (Tjmoutinho/Lactobacillus), a genome-scale metabolic model of Lactiplantibacillus plantarum: 20 reactions and 17 genes.
The model file names no subsystems; reactions are grouped by the subsystem or pathway that their identifiers have in BiGG, VMH, KEGG or MetaCyc, so a group may be only a fragment of its pathway.

reaction | equation | compartment | EC | gene rule | PMID
Creatinine iminohydrolase | H2O + H+ + Creatinine ⇌ NH3 + N-Methylhydantoin | cytosol | 3.5.4.1, 3.5.4.21 | 1590_._268_._peg_._2170 | -
1-Pyrroline-4-hydroxy-2-carboxylate aminohydrolase (decyclizing) | NH3 + 2,5-Dioxopentanoate → H2O + H+ + 1-Pyrroline-4-hydroxy-2-carboxylate | cytosol | 3.5.4.22 | 1590_._268_._peg_._2168 | -
gamma-glutamyl-gamma aminobutyric acid dehydrogenase | H2O + NADP + gamma-glutamyl-gamma-butyraldehyde → NADPH + 2 H+ + gamma-Glutamyl-GABA | cytosol | 1.2.1.- | 1590_._268_._peg_._2286 | -
N2-Acetyl-L-ornithine:2-oxoglutarate aminotransferase | 2-Oxoglutarate + N-Acetylornithine ⇌ L-Glutamate + 2-Acetamido-5-oxopentanoate | cytosol | 2.6.1.11 | 1590_._268_._peg_._2189 | -
ATP:L-glutamate 5-phosphotransferase | ATP + L-Glutamate ⇌ ADP + L-Glutamyl 5-phosphate | cytosol | 2.7.2.11 | 1590_._268_._peg_._50 | -
L-glutamate-5-semialdehyde:NADP+ 5-oxidoreductase (phosphorylating) | NADPH + H+ + L-Glutamyl 5-phosphate → NADP + Phosphate + L-Glutamate5-semialdehyde | cytosol | 1.2.1.41 | 1590_._268_._peg_._51 | -
L-glutamate 5-semialdehyde dehydratase (spontaneous) | L-Glutamate5-semialdehyde → H2O + H+ + 1-Pyrroline-5-carboxylate | cytosol | - | - | -
L-Proline:NADP+ 5-oxidoreductase | NADP + L-Proline ⇌ NADPH + 2 H+ + 1-Pyrroline-5-carboxylate | cytosol | 1.5.1.2 | 1590_._268_._peg_._1017 | -
L-Proline:NAD+ 5-oxidoreductase | NAD + L-Proline ⇌ NADH + 2 H+ + 1-Pyrroline-5-carboxylate | cytosol | 1.5.1.2 | 1590_._268_._peg_._1017 | -
Acetyl-CoA:L-glutamate N-acetyltransferase | Acetyl-CoA + L-Glutamate → CoA + H+ + N-Acetyl-L-glutamate | cytosol | 2.3.1.1 | 1590_._268_._peg_._2187 | -
N2-Acetyl-L-ornithine:L-glutamate N-acetyltransferase | L-Glutamate + N-Acetylornithine ⇌ Ornithine + N-Acetyl-L-glutamate | cytosol | 2.3.1.35 | 1590_._268_._peg_._2187 | -
L-ornithine carboxy-lyase (putrescine-forming) | Ornithine + H+ → CO2 + Putrescine | cytosol | 4.1.1.17 | 1590_._268_._peg_._2420 | -
L-Arginine:4-aminobutanoate amidinotransferase | L-Arginine + GABA ⇌ Ornithine + 4-Guanidinobutanoate | cytosol | 2.1.4.1 | 1590_._268_._peg_._1361 or 1590_._268_._peg_._685 | -
Carbamoyl-phosphate:L-ornithine carbamoyltransferase | Ornithine + Carbamoylphosphate → Phosphate + H+ + Citrulline | cytosol | 2.1.3.3 | 1590_._268_._peg_._2190 | -
ATP:N-acetyl-L-glutamate 5-phosphotransferase | ATP + N-Acetyl-L-glutamate ⇌ ADP + n-acetylglutamyl-phosphate | cytosol | 2.7.2.8 | 1590_._268_._peg_._2188 or 1590_._268_._peg_._2188 | -
N-acetyl-L-glutamate-5-semialdehyde:NADP+ 5-oxidoreductase (phosphrylating) | NADPH + H+ + n-acetylglutamyl-phosphate → NADP + Phosphate + 2-Acetamido-5-oxopentanoate | cytosol | 1.2.1.38 | 1590_._268_._peg_._2186 | -
4-Guanidinobutanamide amidohydrolase | H2O + 4-Guanidinobutanamide → NH3 + 4-Guanidinobutanoate | cytosol | 3.5.1.4 | 1590_._268_._peg_._2060 | -
carbamoyl-phosphate:N2-acetyl-L-ornithine carbamoyltransferase | Carbamoylphosphate + N-Acetylornithine → Phosphate + H+ + N-Acetyl-L-citrulline | cytosol | 2.1.3.9 | 1590_._268_._peg_._3166 or 1590_._268_._peg_._686 | -
4-aminobutanal:NAD+ 1-oxidoreductase | H2O + NAD + 4-Aminobutanal → NADH + 2 H+ + GABA | cytosol | 1.2.1.-, 1.2.1.19, 1.2.1.3 | 1590_._268_._peg_._2286 | -
rxn05126 | H2O + NAD + gamma-glutamyl-gamma-butyraldehyde → NADH + 2 H+ + gamma-Glutamyl-GABA | cytosol | 1.2.1.- | 1590_._268_._peg_._2286 | -

Genes: 1590_._268_._peg_._50, 1590_._268_._peg_._2187, 1590_._268_._peg_._2170, 1590_._268_._peg_._2420, 1590_._268_._peg_._2168, 1590_._268_._peg_._2286, 1590_._268_._peg_._2189, 1590_._268_._peg_._2060, 1590_._268_._peg_._2188, 1590_._268_._peg_._1017, 1590_._268_._peg_._3166, 1590_._268_._peg_._686, 1590_._268_._peg_._1361, 1590_._268_._peg_._685, 1590_._268_._peg_._51, 1590_._268_._peg_._2186, 1590_._268_._peg_._2190

Subsystem: Arginine and proline metabolism